One subsystem of Path2Models BMID000000140705, a genome-scale metabolic model of Meiothermus ruber (strain ATCC 35948 / DSM 1279 / VKM B-1258 / 21): 73 reactions and 72 genes.
The model assigns no subsystems; reactions are grouped by the KEGG pathway of their KEGG reaction, so a group may be only a fragment of its pathway. Arrows are two-way because the pipeline did not curate directions.

- UDP + ADP <-> ATP + UMP(2-) in the intracellular. ATP:UMP phosphotransferase (EC 2.7.4.14, 2.7.4.22, 2.7.4.25, 2.7.4.4), encoded by Mrub_1782 or Mrub_0478 or MetaCyc_GI6U_487_MONOMER or MetaCyc_GI6U_1825_MONOMER.
- uracil + 5-phosphoribosyl diphosphate <-> diphosphate(3-) + UMP(2-) in the intracellular. UMP:diphosphate phospho-alpha-D-ribosyltransferase (EC 2.4.2.9), encoded by Mrub_0757 or Mrub_2394 or MetaCyc_GI6U_773_MONOMER or MetaCyc_GI6U_2439_MONOMER.
- orotate + 5-phosphoribosyl diphosphate <-> diphosphate(3-) + orotidine 5'-phosphate(3-) in the intracellular. Orotidine-5'-phosphate:diphosphate phospho-alpha-D-ribosyl-transferase (EC 2.4.2.10), encoded by Mrub_2572 or MetaCyc_GI6U_2618_MONOMER.
- H(+) + orotidine 5'-phosphate(3-) <-> CO(2) + UMP(2-) in the intracellular. orotidine-5'-phosphate carboxy-lyase (UMP-forming) (EC 4.1.1.23), encoded by Mrub_2071 or MetaCyc_GI6U_2115_MONOMER.
- 2 H(+) + H2O + N-carbamoyl-beta-alaninate <-> CO(2) + beta-alanine zwitterion + NH4(+) in the intracellular. N-Carbamoyl-beta-alanine amidohydrolase (EC 3.5.1.6), encoded by MetaCyc_GI6U_70_MONOMER.
- H(+) + H2O + CTP(3-) <-> UTP (3-) + NH4(+) in the intracellular. CTP aminohydrolase (EC 3.5.4.13), encoded by Mrub_2832.
- 2 H(+) + CTP(3-) + ADP + phosphate <-> UTP (3-) + NH4(+) + ATP in the intracellular. UTP:ammonia ligase (ADP-forming) (EC 6.3.4.2), encoded by Mrub_1439.
- H(+) + H2O + cytidine <-> NH4(+) + uridine in the intracellular. Cytidine aminohydrolase (EC 3.5.4.5), encoded by Mrub_1835 or MetaCyc_GI6U_1878_MONOMER.
- H(+) + H2O + dCTP(3-) <-> NH4(+) + dUTP(3-) in the intracellular. dCTP aminohydrolase (EC 3.5.4.13, 3.5.4.14), encoded by Mrub_2832 or MetaCyc_GI6U_2883_MONOMER.
- 2 H(+) + dUDP + UMP(2-) <-> uridine + dUTP(3-) in the intracellular. dUTP:uridine 5'-phosphotransferase (EC 2.7.1.48), encoded by Mrub_2364.
- 2 H(+) + CMP + dUDP <-> cytidine + dUTP(3-) in the intracellular. dUTP:cytidine 5'-phosphotransferase (EC 2.7.1.48), encoded by Mrub_2364.
- H(+) + CMP + ADP <-> ATP + cytidine in the intracellular. ATP:cytidine 5'-phosphotransferase (EC 2.7.1.-, 2.7.1.48, 2.7.1.76), encoded by Mrub_2364.
- 2 H(+) + UDP + CMP <-> UTP (3-) + cytidine in the intracellular. UTP:cytidine 5'-phosphotransferase (EC 2.7.1.48), encoded by Mrub_2364.
- H(+) + cytidine + GTP <-> H(+) + GDP(2-) + CMP in the intracellular. GTP:cytidine 5'-phosphotransferase (EC 2.7.1.-, 2.7.1.48), encoded by Mrub_2364.
- H(+) + uridine + GTP <-> H(+) + GDP(2-) + UMP(2-) in the intracellular. GTP:uridine 5'-phosphotransferase (EC 2.7.1.48), encoded by Mrub_2364 or MetaCyc_GI6U_2409_MONOMER.
- H(+) + ADP + UMP(2-) <-> uridine + ATP in the intracellular. ATP:uridine 5'-phosphotransferase (EC 2.7.1.48), encoded by Mrub_2364 or MetaCyc_GI6U_2409_MONOMER.
- 2 H(+) + UDP + UMP(2-) <-> UTP (3-) + uridine in the intracellular. UTP:uridine 5'-phosphotransferase (EC 2.7.1.48), encoded by Mrub_2364.
- 2 H(+) + UMP(2-) + IDP <-> uridine + ITP(3-) in the intracellular. ITP:uridine 5'-phosphotransferase (EC 2.7.1.48), encoded by Mrub_2364.
- 2 H(+) + CMP + IDP <-> cytidine + ITP(3-) in the intracellular. ITP:cytidine 5'-phosphotransferase (EC 2.7.1.48), encoded by Mrub_2364.
- H(+) + CMP + dADP <-> dATP + cytidine in the intracellular. dATP:cytidine 5'-phosphotransferase (EC 2.7.1.48), encoded by Mrub_2364.
- 2 H(+) + CMP + dGDP <-> cytidine + dGTP(3-) in the intracellular. dGTP:cytidine 5'-phosphotransferase (EC 2.7.1.48), encoded by Mrub_2364.
- 2 H(+) + dTDP + CMP <-> cytidine + dTTP(3-) in the intracellular. dTTP:cytidine 5'-phosphotransferase (EC 2.7.1.48), encoded by Mrub_2364.
- 2 H(+) + CMP + dCDP <-> cytidine + dCTP(3-) in the intracellular. dCTP:cytidine 5'-phosphotransferase (EC 2.7.1.48), encoded by Mrub_2364.
- H2O + CMP <-> cytidine + phosphate in the intracellular. Cytidine-5'-monophosphate phosphohydrolase (EC 3.1.3.1, 3.1.3.2, 3.1.3.5), encoded by Mrub_1101 or Mrub_1203 or Mrub_2645.
- 2 H(+) + dCDP + UMP(2-) <-> uridine + dCTP(3-) in the intracellular. dCTP:uridine 5'-phosphotransferase (EC 2.7.1.48), encoded by Mrub_2364.
- H(+) + ATP + dCDP <-> dCTP(3-) + ADP in the intracellular. ATP:dCDP phosphotransferase (EC 2.7.4.6), encoded by Mrub_2986 or MetaCyc_GI6U_3040_MONOMER.
- diphosphate(3-) + DNA <-> dCTP(3-) + DNA in the intracellular. Deoxycytidine triphosphate:DNA deoxynucleotidyltransferase (DNA-directed) (EC 2.7.7.7), encoded by Mrub_0002 or Mrub_1295 or Mrub_1501 or Mrub_1761 or Mrub_2126 or Mrub_2387 or Mrub_3026.
- diphosphate(3-) + DNA <-> dTTP(3-) + DNA in the intracellular. deoxythymidine triphosphate:DNA deoxynucleotidyltransferase (DNA-directed) (EC 2.7.7.7), encoded by Mrub_0002 or Mrub_1295 or Mrub_1501 or Mrub_1761 or Mrub_2126 or Mrub_2387 or Mrub_3026.
- 2 H(+) + dTDP + UMP(2-) <-> uridine + dTTP(3-) in the intracellular. dTTP:uridine 5'-phosphotransferase (EC 2.7.1.48), encoded by Mrub_2364.
- H(+) + dTDP + ATP <-> dTTP(3-) + ADP in the intracellular. ATP:dTDP phosphotransferase (EC 2.7.4.6), encoded by Mrub_2986 or MetaCyc_GI6U_3040_MONOMER.
- H(+) + dADP + UMP(2-) <-> dATP + uridine in the intracellular. dATP:uridine 5'-phosphotransferase (EC 2.7.1.48), encoded by Mrub_2364.
- 2 H(+) + dGDP + UMP(2-) <-> uridine + dGTP(3-) in the intracellular. dGTP:uridine 5'-phosphotransferase (EC 2.7.1.48), encoded by Mrub_2364.
- H2O + UMP(2-) <-> uridine + phosphate in the intracellular. Uridine 5'-monophosphate phosphohydrolase (EC 3.1.3.1, 3.1.3.2, 3.1.3.25, 3.1.3.31, 3.1.3.5, 3.1.4.16), encoded by Mrub_1101 or Mrub_1203 or Mrub_2645.
- uridine + phosphate <-> uracil + alpha-D-ribose 1-phosphate(2-) in the intracellular. Uridine:phosphate alpha-D-ribosyltransferase (EC 2.4.2.2, 2.4.2.3), encoded by Mrub_2196 or MetaCyc_GI6U_2240_MONOMER.
- 2'-deoxyuridine + phosphate <-> uracil + 2-deoxy-alpha-D-ribose 1-phosphate(2-) in the intracellular. deoxyuridine:orthophosphate 2-deoxy-D-ribosyltransferase (EC 2.4.2.1, 2.4.2.2, 2.4.2.23, 2.4.2.4), encoded by Mrub_1703 or Mrub_2947.
- thymidine + phosphate <-> thymine + 2-deoxy-alpha-D-ribose 1-phosphate(2-) in the intracellular. thymidine:phosphate deoxy-alpha-D-ribosyltransferase (EC 2.4.2.2, 2.4.2.4), no gene assigned.
- H(+) + thymine + NADPH <-> NADP(+) + 5,6-dihydrothymine in the intracellular. 5,6-Dihydrothymine:NADP+ oxidoreductase (EC 1.3.1.2), encoded by MetaCyc_GI6U_1932_MONOMER.
- H2O + 5,6-dihydrothymine <-> H(+) + 3-ureido-isobutyrate in the intracellular. 5,6-Dihydrothymine amidohydrolase (EC 3.5.2.2), encoded by Mrub_1888 or MetaCyc_GI6U_1931_MONOMER.
- H(+) + thioredoxin disulfide + NADPH <-> thioredoxin + NADP(+) in the intracellular. NADPH:oxidized-thioredoxin oxidoreductase (EC 1.6.4.5, 1.8.1.9), encoded by Mrub_1910 or Mrub_2879 or MetaCyc_GI6U_2930_MONOMER.
- H(+) + uracil + NADPH <-> NADP(+) + 5,6-dihydrouracil in the intracellular. 5,6-Dihydrouracil:NADP+ oxidoreductase (EC 1.3.1.1, 1.3.1.2), encoded by MetaCyc_GI6U_1932_MONOMER.
- H2O + 5,6-dihydrouracil <-> H(+) + N-carbamoyl-beta-alaninate in the intracellular. 5,6-Dihydrouracil amidohydrolase (EC 3.5.2.2), encoded by Mrub_1888 or MetaCyc_GI6U_1931_MONOMER.
- thioredoxin + UDP <-> thioredoxin disulfide + H2O + dUDP in the intracellular. 2'-Deoxyuridine 5'-diphosphate:oxidized-thioredoxin 2'-oxidoreductase (EC 1.17.4.1), encoded by Mrub_0969 or Mrub_2091 or MetaCyc_GI6U_990_MONOMER or MetaCyc_GI6U_991_MONOMER or MetaCyc_GI6U_2135_MONOMER.
- H(+) + ATP + dUDP <-> dUTP(3-) + ADP in the intracellular. ATP:dUDP phosphotransferase (EC 2.7.4.6), encoded by Mrub_2986.
- H2O + dUTP(3-) <-> H(+) + diphosphate(3-) + dUMP in the intracellular. dUTP nucleotidohydrolase (EC 3.6.1.19, 3.6.1.23), encoded by Mrub_1105 or Mrub_2627 or MetaCyc_GI6U_2883_MONOMER.
- dUDP + ADP <-> dUMP + ATP in the intracellular. ATP:dUMP phosphotransferase (EC 2.7.4.14, 2.7.4.22, 2.7.4.25, 2.7.4.4, 2.7.4.9, 2.7.4.-), encoded by Mrub_2501.
- H(+) + dUMP + ADP <-> ATP + 2'-deoxyuridine in the intracellular. ATP:deoxyuridine 5'-phosphotransferase (EC 2.7.1.21, 2.7.1.76), encoded by Mrub_1353 or MetaCyc_GI6U_1384_MONOMER.
- H(+) + H2O + 2'-deoxycytidine <-> NH4(+) + 2'-deoxyuridine in the intracellular. Deoxycytidine aminohydrolase (EC 3.5.4.14, 3.5.4.5), encoded by Mrub_1835.
- H(+) + H2O + cytosine <-> NH4(+) + uracil in the intracellular. Cytosine aminohydrolase (EC 3.5.4.1), no gene assigned.
- H2O + pseudouridine 5'-phosphate(2-) <-> uracil + D-ribose 5-phosphate in the intracellular. uracil hydro-lyase (adding D-ribose 5-phosphate;pseudouridine-5'-phosphate-forming) (EC 3.2.-.-, 4.2.1.70), encoded by Mrub_1065.
- (6R)-5,10-methylenetetrahydrofolate + dUMP <-> dTMP + dihydrofolate(2-) in the intracellular. 5,10-Methylenetetrahydrofolate:dUMP C-methyltransferase (EC 2.1.1.45), encoded by Mrub_1854 or MetaCyc_GI6U_1897_MONOMER.
- dTDP + ADP <-> dTMP + ATP in the intracellular. ATP:dTMP phosphotransferase (EC 2.7.4.12, 2.7.4.9), encoded by Mrub_2501 or MetaCyc_GI6U_2546_MONOMER.
- H2O + dTMP <-> thymidine + phosphate in the intracellular. Thymidylate 5'-phosphohydrolase (EC 3.1.3.35, 3.1.3.5), encoded by Mrub_1101 or Mrub_1203 or Mrub_2645.
- H(+) + dTMP + ADP <-> ATP + thymidine in the intracellular. ATP:thymidine 5'-phosphotransferase (EC 2.7.1.21), encoded by Mrub_1353 or MetaCyc_GI6U_1384_MONOMER.
- diphosphate(3-) + A 3'-phosphopolynucleotide <-> UTP (3-) + A 3'-phosphopolynucleotide in the intracellular. UTP:RNA uridylyltransferase (EC 2.7.7.48, 2.7.7.52, 2.7.7.6), encoded by Mrub_1704 or Mrub_1705 or Mrub_2094 or Mrub_2591.
- UDP + A 3'-phosphopolynucleotide <-> A 3'-phosphopolynucleotide + phosphate in the intracellular. polyribonucleotide:phosphate uridylyltransferase (EC 2.7.7.8), encoded by Mrub_1822.
- A 3'-phosphopolynucleotide + CTP(3-) <-> diphosphate(3-) + A 3'-phosphopolynucleotide in the intracellular. CTP:RNA cytidylyltransferase (DNA-directed) (EC 2.7.7.48, 2.7.7.6), encoded by Mrub_1704 or Mrub_1705 or Mrub_2094 or Mrub_2591.
- CDP + A 3'-phosphopolynucleotide <-> A 3'-phosphopolynucleotide + phosphate in the intracellular. polyribonucleotide:phosphate cytidylyltransferase (EC 2.7.7.8), encoded by Mrub_1822.
- H(+) + diphosphate(3-) + UMP(2-) <-> UTP (3-) + H2O in the intracellular. Uridine triphosphate pyrophosphohydrolase (EC 3.1.3.31, 3.1.4.1, 3.6.1.19, 3.6.1.23, 3.6.1.8, 3.6.1.9), encoded by Mrub_1105 or Mrub_2627.
- H(+) + UDP + ATP <-> UTP (3-) + ADP in the intracellular. ATP:UDP phosphotransferase (EC 2.7.4.6), encoded by Mrub_2986 or MetaCyc_GI6U_3040_MONOMER.
- 2 H(+) + CTP(3-) + ADP + L-glutamate + phosphate <-> UTP (3-) + H2O + ATP + L-glutamine zwitterion in the intracellular. UTP:L-glutamine amido-ligase (ADP-forming) (EC 6.3.4.2), encoded by Mrub_1439 or MetaCyc_GI6U_1475_MONOMER.
- H2O + 2 ATP + L-glutamine zwitterion + bicarbonate <-> 2 H(+) + carbamoyl phosphate(2-) + 2 ADP + L-glutamate + phosphate in the intracellular. hydrogen-carbonate:L-glutamine amido-ligase (ADP-forming, carbamate-phosphorylating) (EC 6.3.5.5), encoded by Mrub_0916 or Mrub_2703 or MetaCyc_GI6U_937_MONOMER or MetaCyc_GI6U_2750_MONOMER.
- H(+) + N-carbamoyl-L-aspartate(2-) + phosphate <-> carbamoyl phosphate(2-) + L-aspartate(1-) in the intracellular. carbamoyl-phosphate:L-aspartate carbamoyltransferase (EC 2.1.3.2), encoded by Mrub_0756 or MetaCyc_GI6U_772_MONOMER.
- thioredoxin + CDP <-> thioredoxin disulfide + H2O + dCDP in the intracellular. 2'-Deoxycytidine diphosphate:oxidized-thioredoxin 2'-oxidoreductase (EC 1.17.4.1), encoded by Mrub_0969 or Mrub_2091.
- dCDP + ADP <-> dCMP(2-) + ATP in the intracellular. ATP:dCMP phosphotransferase (EC 2.7.4.14, 2.7.4.25, 2.7.4.-), encoded by Mrub_0478 or MetaCyc_GI6U_487_MONOMER.
- H2O + dCMP(2-) <-> 2'-deoxycytidine + phosphate in the intracellular. 2'-Deoxycytidine 5'-monophosphate phosphohydrolase (EC 3.1.3.-, 3.1.3.5), encoded by Mrub_1101 or Mrub_1203 or Mrub_2645.
- H2O + dCDP <-> H(+) + dCMP(2-) + phosphate in the intracellular. dCDP nucleotidohydrolase (EC 3.6.1.12, 3.6.1.15, 3.6.1.19, 3.6.1.6, 3.6.1.9), encoded by Mrub_0478.
- orotate + succinate(2-) <-> (S)-dihydroorotate + fumarate(2-) in the intracellular. (S)-dihydroorotate:fumarate oxidoreductase (EC 1.3.98.1), encoded by Mrub_0263 or MetaCyc_GI6U_267_MONOMER or MetaCyc_GI6U_1932_MONOMER.
- H2O + (S)-dihydroorotate <-> H(+) + N-carbamoyl-L-aspartate(2-) in the intracellular. (S)-dihydroorotate amidohydrolase (EC 3.5.2.3), encoded by Mrub_0755 or MetaCyc_GI6U_771_MONOMER.
- orotate + a quinol <-> a quinone + (S)-dihydroorotate in the intracellular. (S)-dihydroorotate:quinone oxidoreductase (EC 1.3.5.2), encoded by Mrub_0263.
- H(+) + NADH(2-) + orotate <-> (S)-dihydroorotate + NAD(+) in the intracellular. (S)-dihydroorotate:NAD+ oxidoreductase (EC 1.3.1.14, 1.3.3.2, 1.3.99.11), encoded by Mrub_0263 or MetaCyc_GI6U_267_MONOMER or MetaCyc_GI6U_1932_MONOMER.
- H(+) + CDP + ATP <-> CTP(3-) + ADP in the intracellular. ATP:CDP phosphotransferase (EC 2.7.4.3, 2.7.4.6), encoded by Mrub_2986 or MetaCyc_GI6U_3040_MONOMER.
- H2O + CTP(3-) <-> H(+) + CDP + phosphate in the intracellular. CTP phosphohydrolase (EC 3.1.3.2, 3.1.3.8, 3.1.4.16, 3.1.4.37, 3.6.1.15, 3.6.1.28, 3.6.1.3, 3.6.1.5, 3.6.1.6, 3.6.1.9, 3.6.3.44, 3.6.4.1, 3.6.4.12, 3.6.4.13, 3.6.4.2, 3.6.4.8, 3.6.4.9), no gene assigned.
- CDP + ADP <-> ATP + CMP in the intracellular. ATP:CMP phosphotransferase (EC 2.7.4.14, 2.7.4.25, 2.7.4.3), encoded by Mrub_0478 or MetaCyc_GI6U_487_MONOMER.

Subsystem: Pyrimidine metabolism